# Cardiolipin Biosynthesis CL(a-13:0/14:0/i-15:0/i-15:0) (SMP0230783)

Organism: Homo sapiens
Category: Metabolite Pathway / Metabolic

## Summary
Cardiolipin (CL) is an important component of the inner mitochondrial membrane where it constitutes about 20% of the total lipid composition. It is essential for the optimal function of numerous enzymes that are involved in mitochondrial energy metabolism (Wikipedia). Cardiolipin biosynthesis occurs mainly in the mitochondria, but there also exists an alternative synthesis route for CDP-diacylglycerol that takes place in the endoplasmic reticulum. This second route may supplement this pathway. All membrane-localized enzymes are coloured dark green in the image. First, dihydroxyacetone phosphate (or glycerone phosphate) from glycolysis is used by the cytosolic enzyme glycerol-3-phosphate dehydrogenase [NAD(+)] to synthesize sn-glycerol 3-phosphate. Second, the mitochondrial outer membrane enzyme glycerol-3-phosphate acyltransferase esterifies an acyl-group to the sn-1 position of sn-glycerol 3-phosphate to form 1-acyl-sn-glycerol 3-phosphate (lysophosphatidic acid or LPA). Third, the enzyme 1-acyl-sn-glycerol-3-phosphate acyltransferase converts LPA into phosphatidic acid (PA or 1,2-diacyl-sn-glycerol 3-phosphate) by esterifying an acyl-group to the sn-2 position of the glycerol backbone. PA is then transferred to the inner mitochondrial membrane to continue cardiolipin synthesis. Fourth, magnesium-dependent phosphatidate cytidylyltransferase catalyzes the conversion of PA into CDP-diacylglycerol. Fifth, CDP-diacylglycerol--glycerol-3-phosphate 3-phosphatidyltransferase synthesizes phosphatidylglycerophosphate (PGP). Sixth, phosphatidylglycerophosphatase and protein-tyrosine phosphatase dephosphorylates PGP to form phosphatidylglycerol (PG). Last, cardiolipin synthase catalyzes the synthesis of cardiolipin by transferring a phosphatidyl group from a second CDP-diacylglycerol to PG. It requires a divalent metal cation cofactor.

## Proteins
Glycerol-3-phosphate dehydrogenase [NAD(+)], cytoplasmic (GPD1, P21695); 1-Acyl-sn-glycerol-3-phosphate acyltransferase epsilon (AGPAT5, Q9NUQ2); Phosphatidate cytidylyltransferase 2 (CDS2, O95674); CDP-diacylglycerol--glycerol-3-phosphate 3-phosphatidyltransferase, mitochondrial (PGS1, Q32NB8); Phosphatidylglycerophosphatase and protein-tyrosine phosphatase 1 (PTPMT1, Q8WUK0); Cardiolipin synthase (CRLS1, Q9UJA2); Glycerol-3-phosphate acyltransferase

## Genes in the diagram
GPAM

## Metabolites
Anteisotridecanoyl-CoA; CDP-DG(i-15:0/i-15:0); Coenzyme A; Cytidine monophosphate; Cytidine triphosphate; Dihydroxyacetone phosphate; Glycerol 3-phosphate; Hydrogen Ion; LysoPA(a-13:0/0:0); NAD; NADH; PG(16:0/16:0); Phosphate; Pyrophosphate; Tetradecanoyl-CoA ; Water

## Reactions among these elements
1. Dihydroxyacetone phosphate + NADH => Glycerol 3-phosphate + NAD; catalyst: Glycerol-3-phosphate dehydrogenase [NAD(+)], cytoplasmic (GPD1)
2. Anteisotridecanoyl-CoA + Glycerol 3-phosphate => Coenzyme A + LysoPA(a-13:0/0:0); catalyst: Glycerol-3-phosphate acyltransferase (GPAM)

## References
PMID 16678169, PMID 21173190, PMID 22409430, PMID 16460752, PMID 24549054, PMID 7772607, PMID 14702039, PMID 17974005